oleate beta-oxidation (isomerase-dependent, yeast) in an organism or community that the file does not name
Subsystem of Fischerella-sp-NIES-3754 (paromita98/RECONSTRUCTION-OF-GENOME-SCALE-METABOLIC-MODEL), a genome-scale metabolic model of an organism or community that the file does not name. It holds 5 reactions and 1 gene.

- (3Z)-Dodecenoyl-CoA <-> H+ + (2E)-Dodecenoyl-CoA in the cytosol. 3-cis-Dodecenoyl-CoA delta3-cis-delta2-trans-isomerase (EC 5.3.3.8), encoded by NZ_AP017305_1_1970422_1968056. KEGG R04100; MetaNetX MNXR108657.
- cis,cis-3,6-Dodecadienoyl-CoA <-> trans,cis-Lauro-2,6-dienoyl-CoA in the cytosol. cis,cis-3,6-Dodecadienoyl-CoA delta3-cis-delta2-trans-isomerase (EC 5.3.3.8), encoded by NZ_AP017305_1_1970422_1968056. KEGG R04756; MetaNetX MNXR109096.
- Hexadecenoyl-CoA -> H+ + (2E)-Hexadecenoyl-CoA in the cytosol. hexadecenoyl-coa cis-trans isomerization (EC 5.3.3.8), encoded by NZ_AP017305_1_1970422_1968056.
- Octadecenoyl-CoA -> (2E)-Octadecenoyl-CoA in the cytosol. Octadecenoyl-coa cis-trans isomerization (EC 5.3.3.8), encoded by NZ_AP017305_1_1970422_1968056.
- Tetradecenoyl-CoA -> H+ + (2E)-Tetradecenoyl-CoA in the cytosol. tetradecenoyl-coa cis-trans isomerization (EC 5.3.3.8), encoded by NZ_AP017305_1_1970422_1968056.